Cysteine Metabolism in an organism or community that the file does not name
Subsystem of iCTH669 (jonathanrsr/ChE-411-Project), a genome-scale metabolic model of an organism or community that the file does not name. It holds 11 reactions and 14 genes.
The model file names no subsystems; reactions are grouped by the subsystem or pathway that their identifiers have in BiGG, VMH, KEGG or MetaCyc, so a group may be only a fragment of its pathway.

1. Adenylyl-sulfate kinase (ADSK), EC 2.7.1.25
   APS_c + ATP_c => ADP_c + H plus c + 3 phosphoadenylylsulfate c  (cytosol)
   Genes: GenBank_sulfate_adenylyltransferase,_large_subunit_Clo1313_0120

2. 3-Mercaptolactate:NAD+ oxidoreductase irreversible (MCLORi), EC 1.1.1.27
   H plus c + Mercaptopyruvate_c + NADH_c => 3 Mercaptolactate c + NAD_c  (cytosol)
   Genes: GenBank_L__lactate_dehydrogenase_Clo1313_1878 or GenBank_L__lactate_dehydrogenase_Clo1313_1160

3. Phosphoadenylyl-sulfate reductase (thioredoxin) (PAPSR), EC 1.8.4.8
   3 phosphoadenylylsulfate c + Reduced thioredoxin => H plus c + Adenosine 3 5 bisphosphate c + Sulfite_c + Oxidized thioredoxin  (cytosol)
   Genes: GenBank_adenylylsulfate_reductase,_thioredoxin_dependent_Clo1313_0118 or GenBank_phosphoadenosine_phosphosulfate_reductase_Clo1313_0119

4. 3',5'-bisphosphate nucleotidase (BPNT), EC 2.7.1.25
   H2O_c + Adenosine 3 5 bisphosphate c => AMP_c + Phosphate_c  (cytosol)
   Genes: GenBank_sulfate_adenylyltransferase,_large_subunit_Clo1313_0120

5. Serine O-acetyltransferase (SERAT), EC 2.3.1.30
   Acetyl CoA c + L Serine c => O Acetyl L serine c + CoA_c  (cytosol)
   Genes: GenBank_serine_O__acetyltransferase_Clo1313_2724

6. Cysteine synthase (CYSS), EC 2.5.1.47, 2.5.1.65
   O Acetyl L serine c + H2S_c => Acetate_c + L Cysteine c  (cytosol)
   Genes: GenBank_cysteine_synthase_A_Clo1313_2532 or GenBank_Pyridoxal__5'__phosphate__dependent_protein_beta_subunit_Clo1313_2326

7. Alanyl aminopeptidase (cys-gly) (AMPTASECG), EC 3.4.11.1, 3.4.11.2, 3.4.11.23, 3.4.13.3
   Cys Gly c + H2O_c <=> L Cysteine c + Glycine_c  (cytosol)
   Genes: GenBank_aminoacyl__histidine_dipeptidase_Clo1313_0700

8. O-acetyl-L-serine sulfhydrylase (SLCYSS), EC 2.5.1.47, 2.5.1.48
   O Acetyl L serine c + H2S2O3_c => Acetate_c + H plus c + S sulfocysteine c  (cytosol)
   Genes: GenBank_cysteine_synthase_A_Clo1313_2532 or GenBank_Pyridoxal__5'__phosphate__dependent_protein_beta_subunit_Clo1313_2326 or GenBank_Cys/Met_metabolism_pyridoxal__phosphate__dependent_protein_Clo1313_0388

9. Cysteine synthase Thiosulfate (AHSERL4), EC 2.5.1.47, 2.5.1.49
   O Acetyl L serine c + Reduced thioredoxin + H2S2O3_c => Acetate_c + L Cysteine c + H plus c + Sulfite_c + Oxidized thioredoxin  (cytosol)
   Genes: GenBank_cysteine_synthase_A_Clo1313_2532 or GenBank_Pyridoxal__5'__phosphate__dependent_protein_beta_subunit_Clo1313_2326 or GenBank_O__acetylhomoserine/O__acetylserine_sulfhydrylase_Clo1313_2534 or GenBank_Cysteine_synthase_Clo1313_2335

10. Cysteine transaminase (CYSTA), EC 2.6.1.1
   L Glutamate c + Mercaptopyruvate_c => 2 Oxoglutarate c + L Cysteine c  (cytosol)
   Genes: GenBank_aminotransferase_class_I_and_II_Clo1313_1467 or GenBank_aminotransferase_class_I_and_II_Clo1313_1657

11. Aspartate aminotransferase, cysteate forming (AATC), EC 2.6.1.1
   L Cysteate c + 2 Oxoglutarate c <=> 3 Sulfopyruvate c + L Glutamate c  (cytosol)
   Genes: GenBank_aminotransferase_class_I_and_II_Clo1313_1467 or GenBank_aminotransferase_class_I_and_II_Clo1313_1657